Model Exported from COBRA Toolbox (faepimnipa/GEMs_bacteria): Lysine Biosynthesis
Organism: an organism or community that the file does not name
13 reactions and 21 genes.

- H2O + N-Succinyl-LL-2,6-diaminoheptanedioate → Succinate + LL-2,6-Diaminoheptanedioate in the cytosol. r_0347 (EC 3.5.1.18), encoded by COBRAProtein17 [AB395_RS00315].
- LL-2,6-Diaminoheptanedioate ⇌ meso-2,6-Diaminoheptanedioate in the cytosol. r_0177 (EC 5.1.1.7), encoded by COBRAProtein538 [AB395_RS17325].
- H+ + meso-2,6-Diaminoheptanedioate ⇌ CO2 + L-Lysine in the cytosol. r_0117 (EC 4.1.1.20), encoded by COBRAProtein441 [AB395_RS14000].
- ATP + H+ + L-Lysine + tRNA(Lys) → pyrophosphate + AMP + L-Lysine-tRNA (Lys) in the cytosol. r_0317 (EC 6.1.1.6), encoded by COBRAProtein856 [AB395_RS19710] or COBRAProtein484 [AB395_RS15845].
- ATP + meso-2,6-Diaminoheptanedioate + UDP-N-acetylmuramoyl-L-alanyl-D-glutamate → H+ + orthophosphate + ADP + UDP-N-acetylmuramoyl-L-alanyl-D-gamma-glutamyl-meso-2,6-diaminopimelate in the cytosol. r_0371 (EC 6.3.2.13), encoded by COBRAProtein369 [AB395_RS10340].
- ATP + D-Alanyl-D-alanine + UDP-N-acetylmuramoyl-L-alanyl-D-gamma-glutamyl-meso-2,6-diaminopimelate → H+ + orthophosphate + ADP + UDP-N-acetylmuramoyl-L-alanyl-D-glutamyl-meso-2,6-diaminopimeloyl-D-alanyl-D-alanine in the cytosol. r_0316 (EC 6.3.2.10), encoded by COBRAProtein855 [AB395_RS10335].
- 2-Oxoglutarate + LL-2,6-Diaminoheptanedioate ⇌ H+ + H2O + L-Glutamate + 2,3,4,5-Tetrahydrodipicolinate in the cytosol. r_0598 (EC 2.6.1.83), encoded by COBRAProtein278 [AB395_RS06490].
- 2-Oxoglutarate + N-Succinyl-LL-2,6-diaminoheptanedioate ⇌ L-Glutamate + N-Succinyl-2-L-amino-6-oxoheptanedioate in the cytosol. r_0477 (EC 2.6.1.17), encoded by COBRAProtein909 [AB395_RS00690].
- 2-Oxoglutarate + N6-Acetyl-LL-2,6-diaminoheptanedioate ⇌ L-Glutamate + N-Acetyl-L-2-amino-6-oxopimelate in the cytosol. r_0597 (EC 2.6.1.-), encoded by COBRAProtein731 [AB395_RS11175] or COBRAProtein839 [AB395_RS13070] or COBRAProtein732 [AB395_RS17670] or COBRAProtein840 [AB395_RS29430].
- H2O + Succinyl-CoA + 2,3,4,5-Tetrahydrodipicolinate → CoA + N-Succinyl-2-L-amino-6-oxoheptanedioate in the cytosol. r_0204 (EC 2.3.1.117), encoded by COBRAProtein18 [AB395_RS00350].
- H+ + NADH + (2S,4S)-4-Hydroxy-2,3,4,5-tetrahydrodipicolinate ⇌ NAD+ + 2,3,4,5-Tetrahydrodipicolinate in the cytosol. r_0859 (EC 1.17.1.8, 1.3.1.26), encoded by COBRAProtein583 [AB395_RS18795].
- H+ + NADPH + 2,3-Dihydrodipicolinate → NADP+ + 2,3,4,5-Tetrahydrodipicolinate in the cytosol. r_0449 (EC 1.3.1.26), encoded by COBRAProtein583 [AB395_RS18795].
- L-Aspartate 4-semialdehyde + Pyruvate ⇌ H+ + H2O + (2S,4S)-4-Hydroxy-2,3,4,5-tetrahydrodipicolinate in the cytosol. r_0596 (EC 4.3.3.7), encoded by COBRAProtein136 [AB395_RS03625] or COBRAProtein137 [AB395_RS05950] or COBRAProtein138 [AB395_RS16130] or COBRAProtein139 [AB395_RS20570] or COBRAProtein140 [AB395_RS21045] or COBRAProtein141 [AB395_RS23690].

Genes: COBRAProtein441, COBRAProtein538, COBRAProtein18, COBRAProtein855, COBRAProtein856, COBRAProtein484, COBRAProtein17, COBRAProtein369, COBRAProtein583, COBRAProtein909, COBRAProtein136, COBRAProtein137, COBRAProtein138, COBRAProtein139, COBRAProtein140, COBRAProtein141, COBRAProtein731, COBRAProtein839, COBRAProtein732, COBRAProtein840, COBRAProtein278